bg11-EX_photon_e:95.61-wt_39Context_Model (extrevaro/e-merlin): genome-scale metabolic model of an organism or community that the file does not name
File bg11-EX_photon_e:95.61-wt_39Context_Model.xml in the GitHub repository extrevaro/e-merlin.

The model has 608 reactions, 795 metabolites and 592 genes. Metabolites by compartment: cytosol 680, periplasm 56, extracellular space 49, thylakoid lumen 10.
The model file names no subsystems; reactions are grouped by the subsystem or pathway that their identifiers have in BiGG, VMH, KEGG or MetaCyc, so a group may be only a fragment of its pathway.

Subsystems (reactions, genes):
- Cell Envelope Biosynthesis: 66, 25
- Cofactor and Prosthetic Group Biosynthesis: 64, 65
- Fatty acid biosynthesis: 30, 9
- Arginine and proline metabolism: 26, 22
- Nucleotide Salvage Pathway: 25, 20
- Glycerophospholipid metabolism: 25, 7
- Galactolipids metabolism: 23, 2
- Exchange and demand reactions: 19, 0
- Porphyrin and chlorophyll metabolism: 19, 18
- Purine and Pyrimidine Biosynthesis: 18, 19
- Glycolysis / Gluconeogenesis: 18, 29
- Transport, Outer Membrane Porin: 18, 5
- Tyrosine, Tryptophan, and Phenylalanine Metabolism: 17, 20
- Valine, leucine, and isoleucine metabolism: 15, 12
- Inorganic Ion Transport and Metabolism: 14, 48
- Threonine and Lysine Metabolism: 11, 11
- Carotenoid biosynthesis: 11, 7
- Histidine metabolism: 10, 12
- Alternate Carbon Metabolism: 10, 14
- Sulfolipid Biosynthesis: 10, 2
- Folate Metabolism: 8, 8
- Transport, Inner Membrane: 8, 21
- tRNA charging: 7, 8
- Ubiquinone and other pterpenoids biosynthesis: 7, 5
- Pentose phosphate pathway: 7, 9
- Citric Acid Cycle: 6, 7
- Membrane Lipid Metabolism: 6, 9
- Cysteine Metabolism: 6, 7
- Transport: 6, 25
- Photosynthesis: 5, 76
- Methionine Metabolism: 5, 3
- Oxidative Phosphorylation: 5, 14
- Lipopolysaccharide Biosynthesis / Recycling: 5, 5
- Pyruvate metabolism: 4, 4
- Nitrogen metabolism: 4, 4
- Amino Acid Metabolism: 3, 3
- Vitamins and Cofactor Biosynthesis: 3, 2
- Alanine and Aspartate Metabolism: 3, 3
- Terpenoid backbone biosynthesis: 3, 2
- Glutamate metabolism: 3, 5
- Methylglyoxal Metabolism: 3, 4
- Glycine and Serine Metabolism: 3, 3
- Anaplerotic Reactions: 3, 3
- cyanophycin metabolism: 2, 2
- Glutathione metabolism: 2, 3
- Fructose and mannose metabolism: 2, 4
- Riboflavin metabolism: 2, 2
- NAD Metabolism: 2, 2
- Cofactor biosynthesis: Vitamin B12: 2, 4
- Peptidoglycan biosynthesis: 2, 3
- Polyprenyl Metabolism: 2, 1
- Transport: Thylakoid Membrane: 2, 1
- Glyoxylate Metabolism: 2, 5
- Tyrosine metabolism: 1, 1
- ROS Detoxification: 1, 1
- Cofactor and Prosthetic Group Biosynthesis, Porphyrin and Chlorophyll Metabolism: 1, 2
- Nucleotide Metabolism: 1, 1
- IMP Biosynthesis: 1, 2
- Folate biosynthesis: 1, 1
- Cholesterol metabolism: 1, 1
- Butanoate metabolism: 1, 2
- Heme Degradation: 1, 2
- Inositol phosphate metabolism: 1, 2
- Carbon fixation: 1, 2
- Central Metabolism: 1, 2
- Nucleotides: 1, 1
- Sulfur Cysteine and methionine metabolism: 1, 1
- Terpenoid Biosynthesis: 1, 1
- UREA CYCLE: 1, 7
- Phylloquinone biosynthesis: 1, 1
- Intracellular source/sink: 1, 0
- Biomass and maintenance functions: 1, 0
- Calvin cycle/Pentose phosphate pathway: 1, 1
- Glyoxylate and dicarboxylate metabolism: 1, 1
- Photorespiration/Glyoxylate Degredation: 1, 1
- Intracellular demand: 1, 0
- Glycogen and sucrose metabolism: 1, 1
- Urea cycle/amino group metabolism: 1, 1
- Reactions with no subsystem: 1, 2

Biomass reaction Autotrophic Biomass Ecuation: 48.7499 H2O [cytosol] + 53.4862 ATP C10H12N5O13P3 [cytosol] + 0.000335 Nicotinamide adenine dinucleotide phosphate - reduced [cytosol] + 0.00011167 Nicotinamide adenine dinucleotide phosphate [cytosol] + 0.23149 L-Aspartate [cytosol] + 4.4667e-05 Nicotinamide adenine dinucleotide - reduced [cytosol] + 0.0017867 Nicotinamide adenine dinucleotide [cytosol] + 0.03327 Putrescine [cytosol] + 0.13259 GTP C10H12N5O14P3 [cytosol] + 0.000279 Acetyl-CoA [cytosol] + 0.0034222 Beta-Carotene [cytosol] + 3.1267e-05 Malonyl CoA C24H33N7O19P3S [cytosol] + 0.0029056 Zeaxanthin [cytosol] + 0.0025182 Echinenone [cytosol] + 0.27871 L-Glutamate [cytosol] + 0.000223 S-Adenosyl-L-methionine [cytosol] + 0.0001675 Coenzyme A [cytosol] + 0.090279 L-Methionine [cytosol] + 0.000223 10-Formyltetrahydrofolate [cytosol] + 0.00022333 Riboflavin C17H20N4O6 [cytosol] + 0.00022333 5,6,7,8-Tetrahydrofolate [cytosol] + 0.01136 Ammonium [cytosol] + 0.39075 L-Alanine [cytosol] + 0.25602 L-Glutamine [cytosol] + 0.021191 Chlorophyll a [cytosol] + 0.000223 Adenosylcobalamin [cytosol] + 0.0030293 Co2+ [cytosol] + 0.0015338 Digalactosyl-diacylglycerol(n-C16 1) [cytosol] + 7.8137e-05 1,2-Diacyl-3-beta-D-galactosyl-sn-glycerol (n-C18 0) [cytosol] + 0.0003552 Digalactosyl-diacylglycerol(n-C18 0) [cytosol] + 0.00072349 1,2-Diacyl-3-beta-D-galactosyl-sn-glycerol (n-C18 1) [cytosol] + 0.00046418 Digalactosyl-diacylglycerol(n-C18 1) [cytosol] + 0.00072349 1,2-Diacyl-3-beta-D-galactosyl-sn-glycerol (n-C18 1) [cytosol] + 0.13735 UTP C9H11N2O15P3 [cytosol] + 0.00046418 Digalactosyl-diacylglycerol(n-C18 1) [cytosol] + 0.1241 CTP C9H12N3O14P3 [cytosol] + 0.0096572 1,2-Diacyl-3-beta-D-galactosyl-sn-glycerol (n-C18 2) [cytosol] + 0.0053017 Digalactosyl-diacylglycerol(n-C18 2) [cytosol] + 0.014397 1,2-Diacyl-3-beta-D-galactosyl-sn-glycerol (n-C18 3) [cytosol] + 0.011532 Digalactosyl-diacylglycerol(n-C18 3) [cytosol] + 7.2349e-05 1,2-Diacyl-3-beta-D-galactosyl-sn-glycerol (n-C18 3) [cytosol] + 0.00015136 Digalactosyl-diacylglycerol(n-C18 3) [cytosol] + 0.00043409 1,2-Diacyl-3-beta-D-galactosyl-sn-glycerol (n-C18 4) [cytosol] + 0.000223 Chorismate [cytosol] + 0.00062563 Digalactosyl-diacylglycerol(n-C18 4) [cytosol] + 0.045834 L-Cysteine [cytosol] + 0.23195 L-Arginine [cytosol] + 0.1926 L-Lysine [cytosol] + 0.18658 L-Asparagine [cytosol] + 0.33982 Glycine [cytosol] + 0.0002233 5,10-Methylenetetrahydrofolate [cytosol] + 0.21031 Glycogen C6H10O5 [cytosol] + 0.024022 DCTP C9H12N3O13P3 [cytosol] + 0.030329 1,2-Diacyl-3-beta-D-galactosyl-sn-glycerol (n-C16) [cytosol] + 0.020767 Digalactosyl-diacylglycerol(n-C16) [cytosol] + 0.0017653 1,2-Diacyl-3-beta-D-galactosyl-sn-glycerol (n-C16 1) [cytosol] + 0.000223 Reduced glutathione [cytosol] + 0.0075733 Magnesium [cytosol] + 0.006816 Fe2+ [cytosol] + 0.00022333 Protoheme C34H30FeN4O4 [cytosol] + 0.000223 Heme O C49H56FeN4O5 [cytosol] + 0.0002233 Flavin adenine dinucleotide oxidized [cytosol] + 0.000223 Heme A C49H55FeN4O6 [cytosol] + 0.085649 L-Histidine [cytosol] + 0.024092 DGTP C10H12N5O13P3 [cytosol] + 0.026402 DTTP C10H13N2O14P3 [cytosol] + 0.026311 DATP C10H12N5O12P3 [cytosol] + 0.0016142 Gamma-Carotene [cytosol] + 0.28889 L-Isoleucine [cytosol] + 0.23611 L-Proline [cytosol] + 0.26713 L-Serine [cytosol] + 0.52501 L-Leucine [cytosol] + 0.025228 Peptidoglycan subunit of Synechocystis sp. PCC8603 [periplasm] + 0.025228 Lipid A Disaccharide [cytosol] + 5.353e-05 Undecaprenyl diphosphate [cytosol] + 0.0079965 Phosphatidylglycerol (dihexadecanoyl, n-C16:0) [cytosol] + 0.000223 5-Methyltetrahydrofolate [cytosol] + 0.00013632 Phosphatidylglycerol (dihexadec-9-enoyl, n-C16:1) [cytosol] + 0.00027416 Phosphatidylglycerol (dioctadecanoyl, n-C18:0) [cytosol] + 0.00051025 Phosphatidylglycerol (dioctadec-11-enoyl, n-C18:1) [cytosol] + 0.00051025 Phosphatidylglycerol (dioctadec-9-enoyl, n-C18 1) [cytosol] + 0.0051823 Phosphatidylglycerol (dioctadec-9-12-dienoyl, n-C18 2) [cytosol] + 1e-06 Phosphatidylglycerol (dioctadec-6-9-12-trienoyl, n-C18 3) [cytosol] + 0.0012947 Phosphatidylglycerol (dioctadec-9-12-15-trienoyl, n-C18 3) [cytosol] + 0.003787 Sulfate [cytosol] + 1e-06 Phosphatidylglycerol (dioctadec-6-9-12-15-tetraenoyl, n-C18 4) [cytosol] + 0.18473 L-Phenylalanine [cytosol] + 0.31019 L-Valine [cytosol] + 0.0067443 Spermidine [cytosol] + 0.0016444 Phylloquinone [cytosol] + 0.023887 Sulfoquinovosyldiacylglycerol (n-C16 0) [cytosol] + 0.0027596 Sulfoquinovosyldiacylglycerol (n-C16 1) [cytosol] + 0.00025246 Sulfoquinovosyldiacylglycerol (n-C18 3) [cytosol] + 0.00052434 Sulfoquinovosyldiacylglycerol (n-C18 0) [cytosol] + 0.0030684 Sulfoquinovosyldiacylglycerol (n-C18 1) [cytosol] + 0.0030684 Sulfoquinovosyldiacylglycerol (n-C18 1) [cytosol] + 0.0081564 Sulfoquinovosyldiacylglycerol (n-C18 2) [cytosol] + 0.00034956 Sulfoquinovosyldiacylglycerol (n-C18 3) [cytosol] + 1e-06 Sulfoquinovosyldiacylglycerol (n-C18 4) [cytosol] + 0.003787 Sodium [cytosol] + 9.8267e-05 Succinyl-CoA [cytosol] + 0.25278 L-Threonine [cytosol] + 0.13426 L-Tyrosine [cytosol] + 1.4478e-05 Gamma-Tocopherol [cytosol] + 0.00026324 Alpha-Tocopherol [cytosol] + 0.00022376 Delta-Tocopherol [cytosol] + 1.4478e-05 Beta-Tocopherol [cytosol] + 0.1692 Potassium [cytosol] + 0.071297 L-Tryptophan [cytosol] + 0.0030293 Molybdate [cytosol] + 0.006816 Iron (Fe3+) [cytosol] + 0.003029 Manganese [cytosol] + 0.003008 Copper [cytosol] + 0.003008 Zinc [cytosol] + 0.004512 Calcium [cytosol] => 53.35 ADP C10H12N5O10P2 [cytosol] + 53.35 H+ [cytosol] + 0.63107 Diphosphate [cytosol] + 53.3462 Phosphate [cytosol]